Alternate Carbon and Nitrogen source, Amines and Polyamines Metabolism in an organism or community that the file does not name
Subsystem of SRR9205843.asm1 (Gibbons-Lab/2021_microbiome_course_data), a genome-scale metabolic model of an organism or community that the file does not name. It holds 8 reactions and 2 genes.
The model file names no subsystems; reactions are grouped by the subsystem or pathway that their identifiers have in BiGG, VMH, KEGG or MetaCyc, so a group may be only a fragment of its pathway.

1. CHOLINE-SULFATASE-RXN, EC 3.1.6.6
   Choline sulfate + H2O → Choline + H+ + Sulfate  (cytosol)
   Genes: k141_114_230
   Rhea 20820, 20821; KEGG R01028; MetaNetX MNXR96704

2. Carnitine 3 dehydrogenase
   L-Carnitine + NAD+ → 3 dehydrocarnitine + H+ + NADH  (cytosol)

3. 3 oxoacid CoA transferase  Succinyl CoA dehydrocarnitine
   3 dehydrocarnitine + Succinyl-CoA → 3 dehydrocarnitine coenzyme A + Succinate  (cytosol)

4. Glycine betaine CoA C acetyltransferase
   CoA + 3 dehydrocarnitine coenzyme A ⇌ Acetyl-CoA + Glycine betaine coenzyme A  (cytosol)

5. Glycine betaine CoA thioesterase
   Glycine betaine coenzyme A + H2O → CoA + Glycine betaine + H+  (cytosol)

6. Glycine betaine demethylase
   Glycine betaine + H2O + O2 → N,N-Dimethylglycine + Formaldehyde + Hydrogen peroxide  (cytosol)

7. Dimethylglycine dehydrogenase
   N,N-Dimethylglycine + H2O + NAD+ ⇌ Formaldehyde + H+ + NADH + Sarcosine  (cytosol)

8. Sarcosine oxidase  tetrahydrofolate dependent
   O2 + Sarcosine + 5,6,7,8-Tetrahydrofolate → Glycine + Hydrogen peroxide + 5,10-Methylenetetrahydrofolate  (cytosol)
   Genes: k141_122_21

Genes: k141_114_230, k141_122_21